Cardiolipin Biosynthesis CL(a-13:0/18:0/18:0/24:0) (SMP0239579)

Organism: Homo sapiens
Category: Metabolite Pathway / Metabolic

Summary:
Cardiolipin (CL) is an important component of the inner mitochondrial membrane where it constitutes about 20% of the total lipid composition. It is essential for the optimal function of numerous enzymes that are involved in mitochondrial energy metabolism (Wikipedia). Cardiolipin biosynthesis occurs mainly in the mitochondria, but there also exists an alternative synthesis route for CDP-diacylglycerol that takes place in the endoplasmic reticulum. This second route may supplement this pathway. All membrane-localized enzymes are coloured dark green in the image. First, dihydroxyacetone phosphate (or glycerone phosphate) from glycolysis is used by the cytosolic enzyme glycerol-3-phosphate dehydrogenase [NAD(+)] to synthesize sn-glycerol 3-phosphate. Second, the mitochondrial outer membrane enzyme glycerol-3-phosphate acyltransferase esterifies an acyl-group to the sn-1 position of sn-glycerol 3-phosphate to form 1-acyl-sn-glycerol 3-phosphate (lysophosphatidic acid or LPA). Third, the enzyme 1-acyl-sn-glycerol-3-phosphate acyltransferase converts LPA into phosphatidic acid (PA or 1,2-diacyl-sn-glycerol 3-phosphate) by esterifying an acyl-group to the sn-2 position of the glycerol backbone. PA is then transferred to the inner mitochondrial membrane to continue cardiolipin synthesis. Fourth, magnesium-dependent phosphatidate cytidylyltransferase catalyzes the conversion of PA into CDP-diacylglycerol. Fifth, CDP-diacylglycerol--glycerol-3-phosphate 3-phosphatidyltransferase synthesizes phosphatidylglycerophosphate (PGP). Sixth, phosphatidylglycerophosphatase and protein-tyrosine phosphatase dephosphorylates PGP to form phosphatidylglycerol (PG). Last, cardiolipin synthase catalyzes the synthesis of cardiolipin by transferring a phosphatidyl group from a second CDP-diacylglycerol to PG. It requires a divalent metal cation cofactor.

Reactions among these elements:
1. Dihydroxyacetone phosphate + NADH => Glycerol 3-phosphate + NAD; catalyst: Glycerol-3-phosphate dehydrogenase [NAD(+)], cytoplasmic (GPD1)
2. Anteisotridecanoyl-CoA + Glycerol 3-phosphate => Coenzyme A + LysoPA(a-13:0/0:0); catalyst: Glycerol-3-phosphate acyltransferase (GPAM)

Proteins:
Glycerol-3-phosphate dehydrogenase [NAD(+)], cytoplasmic (GPD1, P21695); 1-Acyl-sn-glycerol-3-phosphate acyltransferase epsilon (AGPAT5, Q9NUQ2); Phosphatidate cytidylyltransferase 2 (CDS2, O95674); CDP-diacylglycerol--glycerol-3-phosphate 3-phosphatidyltransferase, mitochondrial (PGS1, Q32NB8); Phosphatidylglycerophosphatase and protein-tyrosine phosphatase 1 (PTPMT1, Q8WUK0); Cardiolipin synthase (CRLS1, Q9UJA2); Glycerol-3-phosphate acyltransferase

Genes in the diagram:
GPAM

Metabolites:
Anteisotridecanoyl-CoA; CDP-DG(18:0/24:0); Coenzyme A; Cytidine monophosphate; Cytidine triphosphate; Dihydroxyacetone phosphate; Glycerol 3-phosphate; Hydrogen Ion; LysoPA(a-13:0/0:0); NAD; NADH; PG(16:0/16:0); Phosphate; Pyrophosphate; Stearoyl-CoA; Water

References:
PMID 16678169, PMID 21173190, PMID 22409430, PMID 16460752, PMID 24549054, PMID 7772607, PMID 14702039, PMID 17974005